Pentose phosphate pathway in Lactiplantibacillus plantarum
Subsystem of Lactobacillus plantarum strain CIF17A2 (Tjmoutinho/Lactobacillus), a genome-scale metabolic model of Lactiplantibacillus plantarum. It holds 13 reactions and 19 genes.
The model file names no subsystems; reactions are grouped by the subsystem or pathway that their identifiers have in BiGG, VMH, KEGG or MetaCyc, so a group may be only a fragment of its pathway.

1. ATP:D-ribose 5-phosphotransferase (rxn00772_c), EC 2.7.1.15
   ATP + D-Ribose <=> ADP + H+ + ribose-5-phosphate  (cytosol)
   Genes: 1590_._341_._peg_._197 or 1590_._341_._peg_._2095

2. ATP:D-ribose-5-phosphate diphosphotransferase (rxn00770_c), EC 2.7.6.1
   ATP + ribose-5-phosphate <=> AMP + H+ + PRPP  (cytosol)
   Genes: 1590_._341_._peg_._1624 or 1590_._341_._peg_._2052

3. Sedoheptulose-7-phosphate:D-glyceraldehyde-3-phosphate glycolaldehyde transferase (rxn01200_c), EC 2.2.1.1
   Glyceraldehyde3-phosphate + Sedoheptulose7-phosphate <=> ribose-5-phosphate + D-Xylulose5-phosphate  (cytosol)
   Genes: 1590_._341_._peg_._1282 or 1590_._341_._peg_._164

4. D-Ribose 1,5-phosphomutase (rxn00778_c), EC 5.4.2.2, 5.4.2.7
   Ribose 1-phosphate <=> ribose-5-phosphate  (cytosol)
   Genes: 1590_._341_._peg_._245 or 1590_._341_._peg_._272 or 1590_._341_._peg_._3009

5. D-Ribulose-5-phosphate 3-epimerase (rxn01116_c), EC 5.1.3.1
   D-Ribulose5-phosphate <=> D-Xylulose5-phosphate  (cytosol)
   Genes: 1590_._341_._peg_._1858

6. D-Xylulose 5-phosphate D-glyceraldehyde-3-phosphate-lyase (adding phosphate; acetyl-phosphate-forming) (rxn01187_c), EC 4.1.2.22, 4.1.2.9
   Phosphate + D-Xylulose5-phosphate => H2O + Glyceraldehyde3-phosphate + Acetylphosphate  (cytosol)
   Genes: 1590_._341_._peg_._1430 or 1590_._341_._peg_._176

7. sedoheptulose-7-phosphate:D-glyceraldehyde-3-phosphate glyceronetransferase (rxn01333_c), EC 2.2.1.2
   Glyceraldehyde3-phosphate + Sedoheptulose7-phosphate <=> D-fructose-6-phosphate + D-Erythrose4-phosphate  (cytosol)
   Genes: 1590_._341_._peg_._165

8. ATP:2-dehydro-3-deoxy-D-gluconate 6-phosphotransferase (rxn01123_c), EC 2.7.1.178, 2.7.1.45
   ATP + 2-keto-3-deoxygluconate <=> ADP + H+ + 2-Keto-3-deoxy-6-phosphogluconate  (cytosol)
   Genes: 1590_._341_._peg_._601

9. Deoxyribokinase (rxn01987_c), EC 2.7.1.15
   ADP + H+ + deoxyribose-5-phosphate <=> ATP + Thyminose  (cytosol)
   Genes: 1590_._341_._peg_._197 or 1590_._341_._peg_._2095

10. ATP:D-Gluconate 6-phosphotransferase (rxn01275_c), EC 2.7.1.12
   ATP + GLCN <=> ADP + H+ + 6-Phospho-D-gluconate  (cytosol)
   Genes: 1590_._341_._peg_._2397 or 1590_._341_._peg_._2397

11. 6-Phospho-D-gluconate:NADP+ 2-oxidoreductase (decarboxylating) (rxn01115_c), EC 1.1.1.351, 1.1.1.44
   NADP + 6-Phospho-D-gluconate => NADPH + CO2 + D-Ribulose5-phosphate  (cytosol)
   Genes: 1590_._341_._peg_._2396 or 1590_._341_._peg_._851

12. beta-D-Glucose-6-phosphate:NADP+ 1-oxoreductase (rxn01975_c), EC 1.1.1.49
   NADP + beta-D-Glucose 6-phosphate <=> NADPH + H+ + 6-phospho-D-glucono-1-5-lactone  (cytosol)
   Genes: 1590_._341_._peg_._1449

13. 6-Phospho-D-glucono-1,5-lactone lactonohydrolase (rxn01476_c), EC 3.1.1.31
   H2O + 6-phospho-D-glucono-1-5-lactone => H+ + 6-Phospho-D-gluconate  (cytosol)
   Genes: 1590_._341_._peg_._1668